Metabolic pathways - Ylistrum balloti (Ballot's saucer scallop) (part 2 of 8)
KEGG pathway yba01100
Organism: Ylistrum balloti (Ballot's saucer scallop) (Eukaryotes > Animals > other Protostomes > Mollusks)
Genes are placed on KEGG's reference pathway by orthology. The organism may not use every step.
Only part of this genome's gene assignments is listed here.

[Adenine ribonucleotide degradation, AMP => Urate (module M00958, complete in this genome)]
2. IMP <=> Inosine. IMP + H2O <=> Inosine + Orthophosphate (R01126, EC 3.1.3.5). Catalysed by 5'/3'-nucleotidase: 132563922.
3. From the substrate of step 1: AMP <=> Adenosine. AMP + H2O <=> Adenosine + Orthophosphate (R00183, EC 3.1.3.5). Catalysed by 5'/3'-nucleotidase: 132563922.
4. Adenosine <=> Inosine. Adenosine + H2O <=> Inosine + Ammonia (R01560, EC 3.5.4.4). Catalysed by adenosine deaminase: 132554611.
5. Inosine <=> Hypoxanthine. Inosine + Orthophosphate <=> Hypoxanthine + alpha-D-Ribose 1-phosphate (R01863, EC 2.4.2.1). Catalysed by purine-nucleoside phosphorylase: 132561619.
6. Hypoxanthine <=> Xanthine. Hypoxanthine + NAD+ + H2O <=> Xanthine + NADH + H+ (R01768, EC 1.17.1.4). Catalysed by xanthine dehydrogenase/oxidase: 132546252, 132555762, 132562186, 132564836. Alternatively: Hypoxanthine + Oxygen + H2O <=> Xanthine + Hydrogen peroxide (R01769, EC 1.17.3.2). Catalysed by xanthine dehydrogenase/oxidase: 132546252, 132555762, 132562186, 132564836.
7. Xanthine <=> Urate. Xanthine + NAD+ + H2O <=> Urate + NADH + H+ (R02103, EC 1.17.1.4). Catalysed by xanthine dehydrogenase/oxidase: 132546252, 132555762, 132562186, 132564836. Alternatively: Xanthine + H2O + Oxygen <=> Urate + Hydrogen peroxide (R02107, EC 1.17.3.2). Catalysed by xanthine dehydrogenase/oxidase: 132546252, 132555762, 132562186, 132564836.

[Glycolysis (Embden-Meyerhof pathway), glucose => pyruvate (module M00001, complete in this genome)]
1. alpha-D-Glucose <=> alpha-D-Glucose 6-phosphate. ATP + alpha-D-Glucose <=> ADP + alpha-D-Glucose 6-phosphate (R01786, EC 2.7.1.1). Catalysed by hexokinase: 132559079. Alternatively: alpha-D-Glucose + ADP <=> alpha-D-Glucose 6-phosphate + AMP (R09085, EC 2.7.1.147). Catalysed by ADP-dependent glucokinase: 132551158.
2. alpha-D-Glucose 6-phosphate <=> D-Fructose 6-phosphate. Reaction R13199.
3. D-Fructose 6-phosphate <=> D-Fructose 1,6-bisphosphate. ATP + D-Fructose 6-phosphate <=> ADP + D-Fructose 1,6-bisphosphate (R00756, EC 2.7.1.11). Catalysed by 6-phosphofructokinase 1: 132546560.
4. D-Fructose 1,6-bisphosphate <=> Glycerone phosphate + D-Glyceraldehyde 3-phosphate. Reaction R01068.
5. Glycerone phosphate <=> D-Glyceraldehyde 3-phosphate. D-Glyceraldehyde 3-phosphate <=> Glycerone phosphate (R01015, EC 5.3.1.1). Catalysed by triosephosphate isomerase (TIM): 132564200.
6. D-Glyceraldehyde 3-phosphate <=> 3-Phospho-D-glyceroyl phosphate. D-Glyceraldehyde 3-phosphate + Orthophosphate + NAD+ <=> 3-Phospho-D-glyceroyl phosphate + NADH + H+ (R01061, EC 1.2.1.12). Catalysed by glyceraldehyde 3-phosphate dehydrogenase (phosphorylating): 132549403.
7. 3-Phospho-D-glyceroyl phosphate <=> 3-Phospho-D-glycerate. ATP + 3-Phospho-D-glycerate <=> ADP + 3-Phospho-D-glyceroyl phosphate (R01512, EC 2.7.2.3). Catalysed by phosphoglycerate kinase: 132562209.
8. 3-Phospho-D-glycerate <=> 2-Phospho-D-glycerate. Reaction R01518.
9. 2-Phospho-D-glycerate <=> Phosphoenolpyruvate. 2-Phospho-D-glycerate <=> Phosphoenolpyruvate + H2O (R00658, EC 4.2.1.11). Catalysed by enolase 1/2/3: 132564235; enolase 4: 132555178.
10. Phosphoenolpyruvate <=> Pyruvate. ATP + Pyruvate <=> ADP + Phosphoenolpyruvate (R00200, EC 2.7.1.40). Catalysed by pyruvate kinase: 132556270.

[Gluconeogenesis, oxaloacetate => fructose-6P (module M00003, complete in this genome)]
1. Oxaloacetate <=> Phosphoenolpyruvate. GTP + Oxaloacetate <=> GDP + Phosphoenolpyruvate + CO2 (R00431, EC 4.1.1.32). Catalysed by phosphoenolpyruvate carboxykinase (GTP): 132555025. Alternatively: ITP + Oxaloacetate <=> IDP + Phosphoenolpyruvate + CO2 (R00726, EC 4.1.1.32). Catalysed by phosphoenolpyruvate carboxykinase (GTP): 132555025.
2. Phosphoenolpyruvate <=> 2-Phospho-D-glycerate. Reaction R00658 (132564235, 132555178), as in step 9 of module M00001.
3. 2-Phospho-D-glycerate <=> 3-Phospho-D-glycerate. Reaction R01518.
4. 3-Phospho-D-glycerate <=> 3-Phospho-D-glyceroyl phosphate. Reaction R01512 (132562209), as in step 7 of module M00001.
5. 3-Phospho-D-glyceroyl phosphate <=> D-Glyceraldehyde 3-phosphate. Reaction R01061 (132549403), as in step 6 of module M00001.
6. D-Glyceraldehyde 3-phosphate <=> Glycerone phosphate. Reaction R01015 (132564200), as in step 5 of module M00001.
7. Glycerone phosphate + D-Glyceraldehyde 3-phosphate <=> D-Fructose 1,6-bisphosphate. Reaction R01068.
8. D-Fructose 1,6-bisphosphate <=> D-Fructose 6-phosphate. D-Fructose 1,6-bisphosphate + H2O <=> D-Fructose 6-phosphate + Orthophosphate (R00762, EC 3.1.3.11). Catalysed by fructose-1,6-bisphosphatase I: 132559713.

[Purine degradation, xanthine => urea (module M00546, complete in this genome)]
1. Xanthine <=> Urate. Reaction R02103 (132546252, 132555762, 132562186, 132564836), as in step 7 of module M00958. Alternatively: Reaction R02107 (132546252, 132555762, 132562186, 132564836), as in step 7 of module M00958.
2. Urate <=> 5-Hydroxyisourate. Urate + Oxygen + H2O <=> 5-Hydroxyisourate + Hydrogen peroxide (R02106, EC 1.7.3.3). Catalysed by urate oxidase: 132551080.
3. 5-Hydroxyisourate <=> 5-Hydroxy-2-oxo-4-ureido-2,5-dihydro-1H-imidazole-5-carboxylate. 5-Hydroxyisourate + H2O <=> 5-Hydroxy-2-oxo-4-ureido-2,5-dihydro-1H-imidazole-5-carboxylate (R06601, EC 3.5.2.17). Catalysed by 5-hydroxyisourate hydrolase: 132544754.
4. 5-Hydroxy-2-oxo-4-ureido-2,5-dihydro-1H-imidazole-5-carboxylate <=> (S)-Allantoin. 5-Hydroxy-2-oxo-4-ureido-2,5-dihydro-1H-imidazole-5-carboxylate <=> (S)-Allantoin + CO2 (R06604, EC 4.1.1.97). Catalysed by 2-oxo-4-hydroxy-4-carboxy-5-ureidoimidazoline decarboxylase: 132546196.
5. (S)-Allantoin <=> Allantoate. (S)-Allantoin + H2O <=> Allantoate (R02425, EC 3.5.2.5). Catalysed by allantoinase: 132562409.
6. Allantoate <=> Urea. Allantoate + H2O <=> (S)-Ureidoglycolate + Urea (R02422, EC 3.5.3.4). Catalysed by allantoicase: 132545908.

[Ubiquinone biosynthesis, eukaryotes, 4-hydroxybenzoate + polyprenyl-PP => ubiquinone (module M00128, complete in this genome)]
1. 4-Hydroxybenzoate + all-trans-Polyprenyl diphosphate <=> 4-Hydroxy-3-polyprenylbenzoate. all-trans-Polyprenyl diphosphate + 4-Hydroxybenzoate <=> 4-Hydroxy-3-polyprenylbenzoate + Diphosphate (R05000, EC 2.5.1.39). Catalysed by 4-hydroxybenzoate polyprenyltransferase: 132549634.
2. 4-Hydroxy-3-polyprenylbenzoate <=> 3,4-Dihydroxy-5-polyprenylbenzoate. Reaction R08770.
3. 3,4-Dihydroxy-5-polyprenylbenzoate <=> 3-Methoxy-4-hydroxy-5-polyprenylbenzoate. 3,4-Dihydroxy-5-polyprenylbenzoate + S-Adenosyl-L-methionine <=> 3-Methoxy-4-hydroxy-5-polyprenylbenzoate + S-Adenosyl-L-homocysteine (R08771, EC 2.1.1.114). Catalysed by polyprenyldihydroxybenzoate methyltransferase / 3-demethylubiquinol 3-O-methyltransferase: 132550393.
4. 3-Methoxy-4-hydroxy-5-polyprenylbenzoate <=> 2-Polyprenyl-6-methoxyphenol. 3-Methoxy-4-hydroxy-5-polyprenylbenzoate <=> 2-Polyprenyl-6-methoxyphenol + CO2 (R08772, EC 4.1.1.130). Catalysed by 4-hydroxy-3-methoxy-5-polyprenylbenzoate decarboxylase: 132553310.
5. 2-Polyprenyl-6-methoxyphenol <=> 2-Methoxy-6-all-trans-polyprenyl-1,4-benzoquinol. Reaction R13426.
6. 2-Methoxy-6-all-trans-polyprenyl-1,4-benzoquinol <=> 5-Methoxy-2-methyl-3-(all-trans-polyprenyl)benzene-1,4-diol. S-Adenosyl-L-methionine + 2-Methoxy-6-all-trans-polyprenyl-1,4-benzoquinol <=> S-Adenosyl-L-homocysteine + 5-Methoxy-2-methyl-3-(all-trans-polyprenyl)benzene-1,4-diol (R09737, EC 2.1.1.201). Catalysed by 2-methoxy-6-polyprenyl-1,4-benzoquinol methylase: 132545367.
7. 5-Methoxy-2-methyl-3-(all-trans-polyprenyl)benzene-1,4-diol => 2-Polyprenyl-3-methyl-6-methoxy-1,4-benzoquinone. Reaction R13456.
8. 2-Polyprenyl-3-methyl-6-methoxy-1,4-benzoquinone <=> 2-Polyprenyl-3-methyl-5-hydroxy-6-methoxy-1,4-benzoquinone. 2-Polyprenyl-3-methyl-6-methoxy-1,4-benzoquinone + NADH + Oxygen <=> 2-Polyprenyl-3-methyl-5-hydroxy-6-methoxy-1,4-benzoquinone + NAD+ + H2O (R13408, EC 1.14.13.253). Catalysed by 3-demethoxyubiquinone 3-hydroxylase (NADH): 132558099.
9. 2-Polyprenyl-3-methyl-5-hydroxy-6-methoxy-1,4-benzoquinone <=> Ubiquinone. 2-Polyprenyl-3-methyl-5-hydroxy-6-methoxy-1,4-benzoquinone + S-Adenosyl-L-methionine <=> Ubiquinone + S-Adenosyl-L-homocysteine (R08781, EC 2.1.1.64). Catalysed by polyprenyldihydroxybenzoate methyltransferase / 3-demethylubiquinol 3-O-methyltransferase: 132550393.

[Pyrimidine degradation, uracil => beta-alanine, thymine => 3-aminoisobutanoate (module M00046, complete in this genome)]
1. Uracil <=> 5,6-Dihydrouracil. 5,6-Dihydrouracil + NADP+ <=> Uracil + NADPH + H+ (R00978, EC 1.3.1.2). Catalysed by dihydropyrimidine dehydrogenase (NADP+): 132545637.
2. 5,6-Dihydrouracil <=> 3-Ureidopropionate. 5,6-Dihydrouracil + H2O <=> 3-Ureidopropionate (R02269, EC 3.5.2.2). Catalysed by dihydropyrimidinase: 132552229.
3. 3-Ureidopropionate <=> beta-Alanine. 3-Ureidopropionate + H2O <=> beta-Alanine + CO2 + Ammonia (R00905, EC 3.5.1.6). Catalysed by beta-ureidopropionase: 132544930.
4. New starting compound: Thymine <=> (R)-5,6-Dihydrothymine. (R)-5,6-Dihydrothymine + NADP+ <=> Thymine + NADPH + H+ (R01415, EC 1.3.1.2). Catalysed by dihydropyrimidine dehydrogenase (NADP+): 132545637.
5. (R)-5,6-Dihydrothymine <=> (R)-3-Ureidoisobutyrate. (R)-5,6-Dihydrothymine + H2O <=> (R)-3-Ureidoisobutyrate (R03055, EC 3.5.2.2). Catalysed by dihydropyrimidinase: 132552229.
6. (R)-3-Ureidoisobutyrate <=> (R)-3-Amino-2-methylpropanoate. (R)-3-Ureidoisobutyrate + H2O <=> (R)-3-Amino-2-methylpropanoate + CO2 + Ammonia (R04666, EC 3.5.1.6). Catalysed by beta-ureidopropionase: 132544930.

[Leucine degradation, leucine => acetoacetate + acetyl-CoA (module M00036, complete in this genome)]
1. L-Leucine <=> 4-Methyl-2-oxopentanoate. Reaction R01090.
2. 4-Methyl-2-oxopentanoate + Enzyme N6-(lipoyl)lysine => [Dihydrolipoyllysine-residue (2-methylpropanoyl)transferase] S-(3-methylbutanoyl)dihydrolipoyllysine. 4-Methyl-2-oxopentanoate + Thiamin diphosphate <=> 3-Methyl-1-hydroxybutyl-ThPP + CO2 (R07601, EC 1.2.4.4). Catalysed by 2-oxoisovalerate dehydrogenase E1 component subunit alpha: 132562793; 2-oxoisovalerate dehydrogenase E1 component subunit beta: 132557031. Then: 3-Methyl-1-hydroxybutyl-ThPP + Enzyme N6-(lipoyl)lysine <=> [Dihydrolipoyllysine-residue (2-methylpropanoyl)transferase] S-(3-methylbutanoyl)dihydrolipoyllysine + Thiamin diphosphate (R07602, EC 1.2.4.4). Catalysed by 2-oxoisovalerate dehydrogenase E1 component subunit alpha: 132562793; 2-oxoisovalerate dehydrogenase E1 component subunit beta: 132557031.
3. [Dihydrolipoyllysine-residue (2-methylpropanoyl)transferase] S-(3-methylbutanoyl)dihydrolipoyllysine <=> 3-Methylbutanoyl-CoA + Enzyme N6-(dihydrolipoyl)lysine. 3-Methylbutanoyl-CoA + Enzyme N6-(dihydrolipoyl)lysine <=> CoA + [Dihydrolipoyllysine-residue (2-methylpropanoyl)transferase] S-(3-methylbutanoyl)dihydrolipoyllysine (R04097, EC 2.3.1.168). Catalysed by 2-oxoisovalerate dehydrogenase E2 component (dihydrolipoyl transacylase): 132560073.
4. Enzyme N6-(dihydrolipoyl)lysine <=> Enzyme N6-(lipoyl)lysine. Reaction R07618.
5. From the product of step 3: 3-Methylbutanoyl-CoA <=> 3-Methylcrotonyl-CoA. 3-Methylbutanoyl-CoA + FAD <=> 3-Methylcrotonyl-CoA + FADH2 (R04095, EC 1.3.8.7). Catalysed by acyl-CoA dehydrogenase: 132546372.
6. 3-Methylcrotonyl-CoA <=> 3-Methylglutaconyl-CoA. ATP + 3-Methylcrotonyl-CoA + HCO3- <=> ADP + Orthophosphate + 3-Methylglutaconyl-CoA (R04138, EC 6.4.1.4). Catalysed by 3-methylcrotonyl-CoA carboxylase alpha subunit: 132547375; 3-methylcrotonyl-CoA carboxylase beta subunit: 132545599.
7. 3-Methylglutaconyl-CoA <=> (S)-3-Hydroxy-3-methylglutaryl-CoA. (S)-3-Hydroxy-3-methylglutaryl-CoA <=> 3-Methylglutaconyl-CoA + H2O (R02085, EC 4.2.1.18). Catalysed by methylglutaconyl-CoA hydratase: 132553886.
8. (S)-3-Hydroxy-3-methylglutaryl-CoA <=> Acetoacetate. Reaction R01360.

[Ornithine biosynthesis, glutamate => ornithine (module M00028, complete in this genome)]
1. L-Glutamate <=> N-Acetyl-L-glutamate. Acetyl-CoA + L-Glutamate <=> CoA + N-Acetyl-L-glutamate (R00259, EC 2.3.1.1). Catalysed by amino-acid N-acetyltransferase: 132560567.
2. N-Acetyl-L-glutamate <=> N-Acetyl-L-glutamate 5-phosphate. ATP + N-Acetyl-L-glutamate <=> ADP + N-Acetyl-L-glutamate 5-phosphate (R02649, EC 2.7.2.8). Catalysed by acetylglutamate kinase: 132564271.
3. N-Acetyl-L-glutamate 5-phosphate <=> N-Acetyl-L-glutamate 5-semialdehyde. N-Acetyl-L-glutamate 5-semialdehyde + Orthophosphate + NADP+ <=> N-Acetyl-L-glutamate 5-phosphate + NADPH + H+ (R03443, EC 1.2.1.38). Catalysed by N-acetyl-gamma-glutamyl-phosphate reductase: 132564430.
4. N-Acetyl-L-glutamate 5-semialdehyde <=> N-Acetylornithine. N-Acetylornithine + 2-Oxoglutarate <=> N-Acetyl-L-glutamate 5-semialdehyde + L-Glutamate (R02283, EC 2.6.1.11). Catalysed by acetylornithine aminotransferase: 132564270.
5. N-Acetylornithine <=> L-Ornithine. N-Acetylornithine + H2O <=> Acetate + L-Ornithine (R00669, EC 3.5.1.14). Catalysed by aminoacylase: 132555085.

[Citrate cycle, second carbon oxidation, 2-oxoglutarate => oxaloacetate (module M00011, complete in this genome)]
1. 2-Oxoglutarate + Enzyme N6-(lipoyl)lysine => [Dihydrolipoyllysine-residue succinyltransferase] S-succinyldihydrolipoyllysine. Reaction R00621 then R03316 or R01700.
2. [Dihydrolipoyllysine-residue succinyltransferase] S-succinyldihydrolipoyllysine => Succinyl-CoA + Enzyme N6-(dihydrolipoyl)lysine. Reaction R02570.
3. Enzyme N6-(dihydrolipoyl)lysine <=> Enzyme N6-(lipoyl)lysine. Reaction R07618.
4. Succinyl-CoA <=> Succinate. GTP + Succinate + CoA <=> GDP + Orthophosphate + Succinyl-CoA (R00432, EC 6.2.1.4). Catalysed by succinyl-CoA synthetase alpha subunit: 132545345. Alternatively: ITP + Succinate + CoA <=> IDP + Orthophosphate + Succinyl-CoA (R00727, EC 6.2.1.4). Catalysed by succinyl-CoA synthetase alpha subunit: 132545345.
5. Succinate <=> Fumarate. Quinone + Succinate <=> Hydroquinone + Fumarate (R02164, EC 1.3.5.1). Catalysed by succinate dehydrogenase (ubiquinone) flavoprotein subunit: 132560388; succinate dehydrogenase (ubiquinone) iron-sulfur subunit: 132551295; succinate dehydrogenase (ubiquinone) cytochrome b560 subunit: 132559238; succinate dehydrogenase (ubiquinone) membrane anchor subunit: 132545314.
6. Fumarate <=> (S)-Malate. (S)-Malate <=> Fumarate + H2O (R01082, EC 4.2.1.2). Catalysed by fumarate hydratase, class I: 132562403.
7. (S)-Malate <=> Oxaloacetate. (S)-Malate + NAD+ <=> Oxaloacetate + NADH + H+ (R00342, EC 1.1.1.37). Catalysed by malate dehydrogenase: 132549061; malate dehydrogenase: 132554646.

[Glucuronate pathway (uronate pathway) (module M00014, complete in this genome)]
1. UDP-glucose <=> UDP-glucuronate. UDP-glucose + H2O + 2 NAD+ <=> UDP-glucuronate + 2 NADH + 2 H+ (R00286, EC 1.1.1.22). Catalysed by UDPglucose 6-dehydrogenase: 132550171.
2. UDP-glucuronate <=> beta-D-Glucuronoside. UDP-glucuronate + ROH <=> UDP + beta-D-Glucuronoside (R01383, EC 2.4.1.17). Catalysed by glucuronosyltransferase: 132557682.
3. beta-D-Glucuronoside <=> D-Glucuronate. H2O + beta-D-Glucuronoside <=> D-Glucuronate + Alcohol (R01478, EC 3.2.1.31). Catalysed by beta-glucuronidase: 132563849.
4. D-Glucuronate <=> L-Gulonate. L-Gulonate + NADP+ <=> D-Glucuronate + NADPH + H+ (R01481, EC 1.1.1.2). Catalysed by alcohol dehydrogenase (NADP+): 132552774.
5. L-Gulonate <=> 3-Dehydro-L-gulonate. Reaction R02640.
6. 3-Dehydro-L-gulonate <=> L-Xylulose. Reaction R01905.
7. L-Xylulose <=> Xylitol. Reaction R01904.
8. Xylitol <=> D-Xylulose. Reaction R01896.
9. D-Xylulose <=> D-Xylulose 5-phosphate. ATP + D-Xylulose <=> ADP + D-Xylulose 5-phosphate (R01639, EC 2.7.1.17). Catalysed by xylulokinase: 132548337.

[Coenzyme A biosynthesis, pantothenate => CoA (module M00120, complete in this genome)]
1. Pantothenate <=> D-4'-Phosphopantothenate. ATP + Pantothenate <=> ADP + D-4'-Phosphopantothenate (R03018, EC 2.7.1.33). Catalysed by type II pantothenate kinase: 132563718.
2. D-4'-Phosphopantothenate <=> (R)-4'-Phosphopantothenoyl-L-cysteine. ATP + D-4'-Phosphopantothenate + L-Cysteine <=> AMP + Diphosphate + (R)-4'-Phosphopantothenoyl-L-cysteine (R04230, EC 6.3.2.51). Catalysed by phosphopantothenate---cysteine ligase (ATP): 132555648.
3. (R)-4'-Phosphopantothenoyl-L-cysteine <=> Pantetheine 4'-phosphate. (R)-4'-Phosphopantothenoyl-L-cysteine <=> Pantetheine 4'-phosphate + CO2 (R03269, EC 4.1.1.36). Catalysed by phosphopantothenoylcysteine decarboxylase: 132547522.
4. Pantetheine 4'-phosphate <=> Dephospho-CoA. ATP + Pantetheine 4'-phosphate <=> Diphosphate + Dephospho-CoA (R03035, EC 2.7.7.3). Catalysed by phosphopantetheine adenylyltransferase / dephospho-CoA kinase: 132558156.
5. Dephospho-CoA <=> CoA. ATP + Dephospho-CoA <=> ADP + CoA (R00130, EC 2.7.1.24). Catalysed by phosphopantetheine adenylyltransferase / dephospho-CoA kinase: 132558156.

[C5 isoprenoid biosynthesis, mevalonate pathway (module M00095, complete in this genome)]
1. Acetyl-CoA <=> Acetoacetyl-CoA. Reaction R00238 (132550283, 132543243, 132556404), as in step 28 of module M00087.
2. Acetoacetyl-CoA + Acetyl-CoA <=> (S)-3-Hydroxy-3-methylglutaryl-CoA. (S)-3-Hydroxy-3-methylglutaryl-CoA + CoA <=> Acetyl-CoA + H2O + Acetoacetyl-CoA (R01978, EC 2.3.3.10). Catalysed by hydroxymethylglutaryl-CoA synthase: 132545471.
3. (S)-3-Hydroxy-3-methylglutaryl-CoA <=> (R)-Mevalonate. (R)-Mevalonate + CoA + 2 NADP+ <=> (S)-3-Hydroxy-3-methylglutaryl-CoA + 2 NADPH + 2 H+ (R02082, EC 1.1.1.34). Catalysed by hydroxymethylglutaryl-CoA reductase (NADPH): 132562066.
4. (R)-Mevalonate <=> (R)-5-Phosphomevalonate. Reaction R02245.
5. (R)-5-Phosphomevalonate <=> (R)-5-Diphosphomevalonate. ATP + (R)-5-Phosphomevalonate <=> ADP + (R)-5-Diphosphomevalonate (R03245, EC 2.7.4.2). Catalysed by phosphomevalonate kinase: 132562067.
6. (R)-5-Diphosphomevalonate <=> Isopentenyl diphosphate. ATP + (R)-5-Diphosphomevalonate <=> ADP + Orthophosphate + Isopentenyl diphosphate + CO2 (R01121, EC 4.1.1.33). Catalysed by diphosphomevalonate decarboxylase: 132559770.
7. Isopentenyl diphosphate <=> Dimethylallyl diphosphate. Reaction R01123.

[N-glycan precursor trimming (module M00073, complete in this genome)]
1. (Glc)3 (GlcNAc)2 (Man)9 (Asn)1 <=> (Glc)2 (GlcNAc)2 (Man)9 (Asn)1. H2O + G00009 <=> beta-D-Glucose + G00171 (R05979, EC 3.2.1.106). Catalysed by mannosyl-oligosaccharide glucosidase: 132549569.
2. (Glc)2 (GlcNAc)2 (Man)9 (Asn)1 <=> (Glc)1 (GlcNAc)2 (Man)9 (Asn)1. H2O + G00171 <=> D-Glucose + G00010 (R05980, EC 3.2.1.207). Catalysed by mannosyl-oligosaccharide alpha-1,3-glucosidase: 132558922.
3. (Glc)1 (GlcNAc)2 (Man)9 (Asn)1 <=> (GlcNAc)2 (Man)9 (Asn)1. H2O + G00010 <=> D-Glucose + G00011 (R05981, EC 3.2.1.207). Catalysed by mannosyl-oligosaccharide alpha-1,3-glucosidase: 132558922.
4. (GlcNAc)2 (Man)9 (Asn)1 <=> (GlcNAc)2 (Man)8 (Asn)1. H2O + G00011 <=> D-Mannose + G10694 (R06722, EC 3.2.1.209). Catalysed by endoplasmic reticulum Man9GlcNAc2 1,2-alpha-mannosidase: 132549757.
5. (GlcNAc)2 (Man)8 (Asn)1 <=> (GlcNAc)2 (Man)5 (Asn)1. G10694 + 3 H2O <=> G00012 + 3 D-Mannose (R12479, EC 3.2.1.113). Catalysed by mannosyl-oligosaccharide alpha-1,2-mannosidase: 132559080.

[Heme biosynthesis, animals and fungi, glycine => heme (module M00868, complete in this genome)]
1. Glycine <=> 5-Aminolevulinate. Succinyl-CoA + Glycine <=> 5-Aminolevulinate + CoA + CO2 (R00830, EC 2.3.1.37). Catalysed by 5-aminolevulinate synthase: 132563425.
2. 5-Aminolevulinate <=> Porphobilinogen. Reaction R00036.
3. Porphobilinogen <=> Hydroxymethylbilane. Reaction R00084.
4. Hydroxymethylbilane <=> Uroporphyrinogen III. Hydroxymethylbilane <=> Uroporphyrinogen III + H2O (R03165, EC 4.2.1.75). Catalysed by uroporphyrinogen-III synthase: 132561836.
5. Uroporphyrinogen III <=> Coproporphyrinogen III. Uroporphyrinogen III <=> Coproporphyrinogen III + 4 CO2 (R03197, EC 4.1.1.37). Catalysed by uroporphyrinogen decarboxylase: 132553470.
6. Coproporphyrinogen III <=> Protoporphyrinogen IX. Coproporphyrinogen III + Oxygen <=> Protoporphyrinogen IX + 2 CO2 + 2 H2O (R03220, EC 1.3.3.3). Catalysed by coproporphyrinogen III oxidase: 132559563.
7. Protoporphyrinogen IX <=> Protoporphyrin. Reaction R03222.
8. Protoporphyrin <=> Heme. Protoporphyrin + Fe2+ <=> Heme + 2 H+ (R00310, EC 4.98.1.1). Catalysed by protoporphyrin/coproporphyrin ferrochelatase: 132546333.

[Tetrahydrobiopterin biosynthesis, GTP => BH4 (module M00842, complete in this genome)]
1. GTP <=> Formamidopyrimidine nucleoside triphosphate. GTP + H2O <=> Formamidopyrimidine nucleoside triphosphate (R00428, EC 3.5.4.16). Catalysed by GTP cyclohydrolase IA: 132562261.
2. Formamidopyrimidine nucleoside triphosphate <=> 2,5-Diaminopyrimidine nucleoside triphosphate. Formamidopyrimidine nucleoside triphosphate + H2O <=> 2,5-Diaminopyrimidine nucleoside triphosphate + Formate (R05046, EC 3.5.4.16). Catalysed by GTP cyclohydrolase IA: 132562261.
3. 2,5-Diaminopyrimidine nucleoside triphosphate <=> 2,5-Diamino-6-(5'-triphosphoryl-3',4'-trihydroxy-2'-oxopentyl)-amino-4-oxopyrimidine (R05048, EC 3.5.4.16). Catalysed by GTP cyclohydrolase IA: 132562261.
4. 2,5-Diamino-6-(5'-triphosphoryl-3',4'-trihydroxy-2'-oxopentyl)-amino-4-oxopyrimidine <=> 7,8-Dihydroneopterin 3'-triphosphate. 7,8-Dihydroneopterin 3'-triphosphate + H2O <=> 2,5-Diamino-6-(5'-triphosphoryl-3',4'-trihydroxy-2'-oxopentyl)-amino-4-oxopyrimidine (R04639, EC 3.5.4.16). Catalysed by GTP cyclohydrolase IA: 132562261.
5. 7,8-Dihydroneopterin 3'-triphosphate <=> 6-Pyruvoyltetrahydropterin. 7,8-Dihydroneopterin 3'-triphosphate <=> 6-Pyruvoyltetrahydropterin + Triphosphate (R04286, EC 4.2.3.12). Catalysed by 6-pyruvoyltetrahydropterin/6-carboxytetrahydropterin synthase: 132544146.
6. 6-Pyruvoyltetrahydropterin <=> Tetrahydrobiopterin. Reaction R08208.

[Molybdenum cofactor biosynthesis, GTP => molybdenum cofactor (module M00880, complete in this genome)]
1. GTP <=> (8S)-3',8-Cyclo-7,8-dihydroguanosine 5'-triphosphate. GTP + S-Adenosyl-L-methionine + Reduced acceptor <=> (8S)-3',8-Cyclo-7,8-dihydroguanosine 5'-triphosphate + 5'-Deoxyadenosine + L-Methionine + Acceptor (R09394, EC 4.1.99.22). Catalysed by GTP 3',8-cyclase / cyclic pyranopterin monophosphate synthase: 132560893.
2. (8S)-3',8-Cyclo-7,8-dihydroguanosine 5'-triphosphate <=> Precursor Z. (8S)-3',8-Cyclo-7,8-dihydroguanosine 5'-triphosphate + H2O <=> Precursor Z + Diphosphate (R11372, EC 4.6.1.17). Catalysed by GTP 3',8-cyclase / cyclic pyranopterin monophosphate synthase: 132560893.
3. Precursor Z <=> Molybdopterin. Precursor Z + 2 Thiocarboxy-[sulfur-carrier protein] <=> Molybdopterin + 2 Sulfur-carrier protein (R09395, EC 2.8.1.12). Catalysed by molybdopterin synthase catalytic subunit: 132553369.
4. Molybdopterin <=> Adenylated molybdopterin. ATP + Molybdopterin <=> Diphosphate + Adenylated molybdopterin (R09726, EC 2.7.7.75). Catalysed by gephyrin: 132554072.
5. Adenylated molybdopterin <=> Molybdoenzyme molybdenum cofactor. Adenylated molybdopterin + Molybdate <=> Molybdoenzyme molybdenum cofactor + AMP + H2O (R09735, EC 2.10.1.1). Catalysed by gephyrin: 132554072.

[Inositol phosphate metabolism, PI=> PIP2 => Ins(1,4,5)P3 => Ins(1,3,4,5)P4 (module M00130, complete in this genome)]
1. 1-Phosphatidyl-D-myo-inositol <=> 1-Phosphatidyl-1D-myo-inositol 4-phosphate. ATP + 1-Phosphatidyl-D-myo-inositol <=> ADP + 1-Phosphatidyl-1D-myo-inositol 4-phosphate (R03361, EC 2.7.1.67). Catalysed by phosphatidylinositol 4-kinase A: 132551809; phosphatidylinositol 4-kinase B: 132544818.
2. 1-Phosphatidyl-1D-myo-inositol 4-phosphate <=> 1-Phosphatidyl-D-myo-inositol 4,5-bisphosphate. ATP + 1-Phosphatidyl-1D-myo-inositol 4-phosphate <=> ADP + 1-Phosphatidyl-D-myo-inositol 4,5-bisphosphate (R03469, EC 2.7.1.68). Catalysed by 1-phosphatidylinositol-4-phosphate 5-kinase: 132561412; phosphatidylinositol-4-phosphate 5-kinase-like protein 1: 132551780.
3. 1-Phosphatidyl-D-myo-inositol 4,5-bisphosphate <=> D-myo-Inositol 1,4,5-trisphosphate. 1-Phosphatidyl-D-myo-inositol 4,5-bisphosphate + H2O <=> D-myo-Inositol 1,4,5-trisphosphate + 1,2-Diacyl-sn-glycerol (R03435, EC 3.1.4.11). Catalysed by phosphatidylinositol phospholipase C, gamma-1: 132543625; phosphatidylinositol phospholipase C, delta: 132565645; phosphatidylinositol phospholipase C, epsilon: 132549598.
4. D-myo-Inositol 1,4,5-trisphosphate <=> 1D-myo-Inositol 1,3,4,5-tetrakisphosphate. ATP + D-myo-Inositol 1,4,5-trisphosphate <=> ADP + 1D-myo-Inositol 1,3,4,5-tetrakisphosphate (R03433, EC 2.7.1.127). Catalysed by 1D-myo-inositol-triphosphate 3-kinase: 132543774.

[Tryptophan metabolism, tryptophan => kynurenine => 2-aminomuconate (module M00038, complete in this genome)]
1. L-Tryptophan <=> L-Formylkynurenine. L-Tryptophan + Oxygen <=> L-Formylkynurenine (R00678, EC 1.13.11.11, 1.13.11.52). Catalysed by tryptophan 2,3-dioxygenase: 132546152; indoleamine 2,3-dioxygenase: 132545712.
2. L-Formylkynurenine <=> L-Kynurenine. Reaction R01959.
3. L-Kynurenine <=> 3-Hydroxy-L-kynurenine. Reaction R01960.
4. 3-Hydroxy-L-kynurenine <=> 3-Hydroxyanthranilate. Reaction R02668.
5. 3-Hydroxyanthranilate <=> 2-Amino-3-carboxymuconate semialdehyde. 3-Hydroxyanthranilate + Oxygen <=> 2-Amino-3-carboxymuconate semialdehyde (R02665, EC 1.13.11.6). Catalysed by 3-hydroxyanthranilate 3,4-dioxygenase: 132558901.
6. 2-Amino-3-carboxymuconate semialdehyde <=> 2-Aminomuconate semialdehyde. 2-Amino-3-carboxymuconate semialdehyde <=> 2-Aminomuconate semialdehyde + CO2 (R04323, EC 4.1.1.45). Catalysed by aminocarboxymuconate-semialdehyde decarboxylase: 132560507.
7. 2-Aminomuconate semialdehyde <=> 2-Aminomuconate. 2-Aminomuconate semialdehyde + NAD+ + H2O <=> 2-Aminomuconate + H+ + NADH (R03889, EC 1.2.1.32). Catalysed by aminomuconate-semialdehyde dehydrogenase: 132565294.

[Histidine degradation, histidine => N-formiminoglutamate => glutamate (module M00045, complete in this genome)]
1. L-Histidine <=> Urocanate. L-Histidine <=> Urocanate + Ammonia (R01168, EC 4.3.1.3). Catalysed by histidine ammonia-lyase: 132556483.
2. Urocanate <=> 4-Imidazolone-5-propanoate. 4-Imidazolone-5-propanoate <=> Urocanate + H2O (R02914, EC 4.2.1.49). Catalysed by urocanate hydratase: 132550934.
3. 4-Imidazolone-5-propanoate <=> N-Formimino-L-glutamate. 4-Imidazolone-5-propanoate + H2O <=> N-Formimino-L-glutamate (R02288, EC 3.5.2.7). Catalysed by imidazolonepropionase: 132561542.
4. N-Formimino-L-glutamate <=> N-Formyl-L-glutamate. Reaction R02286.
5. N-Formyl-L-glutamate <=> L-Glutamate. Reaction R00525.
  Alternative to steps 4-5: N-Formimino-L-glutamate <=> L-Glutamate. 5-Formiminotetrahydrofolate + L-Glutamate <=> Tetrahydrofolate + N-Formimino-L-glutamate (R02287, EC 2.1.2.5). Catalysed by glutamate formiminotransferase / formiminotetrahydrofolate cyclodeaminase: 132560502.

[Pentose phosphate pathway, non-oxidative phase, fructose-6P => ribose-5P (module M00007, complete in this genome)]
1. D-Fructose 6-phosphate + D-Glyceraldehyde 3-phosphate <=> D-Erythrose 4-phosphate + D-Xylulose 5-phosphate (R01067, EC 2.2.1.1). Catalysed by transketolase: 132558412.
2. D-Erythrose 4-phosphate + D-Fructose 6-phosphate <=> Sedoheptulose 7-phosphate + D-Glyceraldehyde 3-phosphate. Sedoheptulose 7-phosphate + D-Glyceraldehyde 3-phosphate <=> D-Erythrose 4-phosphate + D-Fructose 6-phosphate (R08575, EC 2.2.1.2). Catalysed by transaldolase: 132564481.
3. Sedoheptulose 7-phosphate + D-Glyceraldehyde 3-phosphate <=> D-Ribose 5-phosphate + D-Xylulose 5-phosphate (R01641, EC 2.2.1.1). Catalysed by transketolase: 132558412.
4. D-Xylulose 5-phosphate <=> D-Ribulose 5-phosphate. Reaction R01529.
5. D-Ribulose 5-phosphate <=> D-Ribose 5-phosphate. D-Ribose 5-phosphate <=> D-Ribulose 5-phosphate (R01056, EC 5.3.1.6). Catalysed by ribose 5-phosphate isomerase A: 132559237.

[Keratan sulfate degradation (module M00079, complete in this genome)]
1. Keratan sulfate <=> (Gal)2 (GlcNAc)2 (S)3. Reaction R07805.
2. (Gal)2 (GlcNAc)2 (S)3 <=> (Gal)2 (GlcNAc)2 (S)2. Reaction R07806.
3. (Gal)2 (GlcNAc)2 (S)2 <=> (Gal)1 (GlcNAc)2 (S)2. G01977 + H2O <=> G13073 + D-Galactose (R07807, EC 3.2.1.23). Catalysed by beta-galactosidase: 132565459, 132565477.
4. (Gal)1 (GlcNAc)2 (S)2 <=> (Gal)1 (GlcNAc)2 (S)1. G13073 + H2O <=> G13074 + Sulfate (R07808, EC 3.1.6.14). Catalysed by N-acetylglucosamine-6-sulfatase: 132552301.
5. (Gal)1 (GlcNAc)2 (S)1 <=> (Gal)1 (GlcNAc)1 (S)1. G13074 + H2O <=> G01391 + N-Acetyl-D-glucosamine (R07809, EC 3.2.1.52). Catalysed by hexosaminidase: 132565160.
  Alternative to steps 4-5: (Gal)1 (GlcNAc)2 (S)2 <=> (Gal)1 (GlcNAc)1 (S)1. G13073 + H2O <=> G01391 + N-Acetyl-D-glucosamine 6-sulfate (R07810, EC 3.2.1.52). Catalysed by hexosaminidase: 132565160.

[Triacylglycerol biosynthesis (module M00089, complete in this genome)]
1. sn-Glycerol 3-phosphate <=> 1-Acyl-sn-glycerol 3-phosphate. sn-Glycerol 3-phosphate + Acyl-CoA <=> 1-Acyl-sn-glycerol 3-phosphate + CoA (R00851, EC 2.3.1.15). Catalysed by glycerol-3-phosphate O-acyltransferase 1/2: 132552407.
2. 1-Acyl-sn-glycerol 3-phosphate <=> Phosphatidate. Phosphatidate + CoA <=> 1-Acyl-sn-glycerol 3-phosphate + Acyl-CoA (R02241, EC 2.3.1.51). Catalysed by lysocardiolipin and lysophospholipid acyltransferase: 132561761; lysophospholipid acyltransferase 1/2: 132548687; lysophosphatidic acid acyltransferase / lysophosphatidylinositol acyltransferase: 132558917; lysophosphatidiate acyltransferase: 132556954.
3. Phosphatidate <=> 1,2-Diacyl-sn-glycerol. Phosphatidate + H2O <=> 1,2-Diacyl-sn-glycerol + Orthophosphate (R02239, EC 3.1.3.4). Catalysed by phospholipid phosphatase: 132545574; phosphatidate phosphatase LPIN: 132554601.
4. 1,2-Diacyl-sn-glycerol <=> Triacylglycerol. Triacylglycerol + CoA <=> 1,2-Diacyl-sn-glycerol + Acyl-CoA (R02251, EC 2.3.1.20). Catalysed by diacylglycerol O-acyltransferase 1: 132546465.

[Pyrimidine deoxyribonucleotide biosynthesis, UDP => dTTP (module M00938, complete in this genome)]
1. UDP <=> dUDP. dUDP + Thioredoxin disulfide + H2O <=> Thioredoxin + UDP (R02018, EC 1.17.4.1). Catalysed by ribonucleoside-diphosphate reductase subunit M1: 132563351; ribonucleoside-diphosphate reductase subunit M2: 132552195.
2. dUDP <=> dUTP. Reaction R02331.
3. dUTP <=> dUMP. dUTP + H2O <=> dUMP + Diphosphate (R02100, EC 3.6.1.23). Catalysed by dUTP diphosphatase: 132554891.
4. dUMP <=> dTMP. 5,10-Methylenetetrahydrofolate + dUMP + NADPH + H+ <=> Tetrahydrofolate + dTMP + NADP+ (R06613, EC 2.1.1.148). Catalysed by thymidylate synthase (FAD): 132564357.
5. dTMP <=> dTDP. ATP + dTMP <=> ADP + dTDP (R02094, EC 2.7.4.9). Catalysed by dTMP kinase: 132561989.
6. dTDP <=> dTTP. Reaction R02093.

[C10-C20 isoprenoid biosynthesis, non-plant eukaryotes (module M00367, complete in this genome)]
1. Dimethylallyl diphosphate + Isopentenyl diphosphate <=> Geranyl diphosphate. Dimethylallyl diphosphate + Isopentenyl diphosphate <=> Diphosphate + Geranyl diphosphate (R01658, EC 2.5.1.1). Catalysed by farnesyl diphosphate synthase: 132550236; geranylgeranyl diphosphate synthase, type III: 132547272.
2. Geranyl diphosphate + Isopentenyl diphosphate <=> trans,trans-Farnesyl diphosphate. Geranyl diphosphate + Isopentenyl diphosphate <=> Diphosphate + trans,trans-Farnesyl diphosphate (R02003, EC 2.5.1.10). Catalysed by farnesyl diphosphate synthase: 132550236; geranylgeranyl diphosphate synthase, type III: 132547272.
3. trans,trans-Farnesyl diphosphate + Isopentenyl diphosphate <=> Geranylgeranyl diphosphate. trans,trans-Farnesyl diphosphate + Isopentenyl diphosphate <=> Diphosphate + Geranylgeranyl diphosphate (R02061, EC 2.5.1.29). Catalysed by geranylgeranyl diphosphate synthase, type III: 132547272.

[Inositol phosphate metabolism, Ins(1,3,4)P3 => phytate (module M00132, complete in this genome)]
1. 1D-myo-Inositol 1,3,4-trisphosphate <=> 1D-myo-Inositol 1,3,4,6-tetrakisphosphate. ATP + 1D-myo-Inositol 1,3,4-trisphosphate <=> ADP + 1D-myo-Inositol 1,3,4,6-tetrakisphosphate (R03429, EC 2.7.1.159). Catalysed by inositol-1,3,4-trisphosphate 5/6-kinase / inositol-tetrakisphosphate 1-kinase: 132551820.
2. 1D-myo-Inositol 1,3,4,6-tetrakisphosphate <=> 1D-myo-Inositol 1,3,4,5,6-pentakisphosphate. ATP + 1D-myo-Inositol 1,3,4,6-tetrakisphosphate <=> ADP + 1D-myo-Inositol 1,3,4,5,6-pentakisphosphate (R03478, EC 2.7.1.140). Catalysed by inositol-polyphosphate multikinase: 132559832.
3. 1D-myo-Inositol 1,3,4,5,6-pentakisphosphate <=> Phytic acid. Phytic acid + ADP <=> 1D-myo-Inositol 1,3,4,5,6-pentakisphosphate + ATP (R05202, EC 2.7.1.158). Catalysed by inositol-pentakisphosphate 2-kinase: 132559850.

[Glycosaminoglycan biosynthesis, chondroitin sulfate backbone (module M00058, complete in this genome)]
1. (Gal)2 (GlcA)1 (Xyl)1 (Ser)1 <=> (Gal)2 (GalNAc)1 (GlcA)1 (Xyl)1 (Ser)1. UDP-N-acetyl-D-galactosamine + G00157 <=> UDP + G00158 (R05929, EC 2.4.1.174). Catalysed by chondroitin sulfate N-acetylgalactosaminyltransferase 1/2: 132551595.
